Burkholderia pseudomallei K96243 SEED model (ModelSEED/ProjectNotebooks): Threonine and Homoserine Biosynthesis
Organism: Burkholderia pseudomallei K96243
4 reactions and 4 genes.

- NAD + L-Homoserine <-> NADH + H+ + L-Aspartate4-semialdehyde in the cytosol. L-Homoserine:NAD+ oxidoreductase (EC 1.1.1.3), encoded by peg.4195.
- H2O + O-Phospho-L-homoserine -> Phosphate + H+ + L-Threonine in the cytosol. O-Phospho-L-homoserine phospho-lyase (adding water) (EC 4.2.3.1), encoded by peg.4196.
- ATP + L-Aspartate + H+ <-> ADP + 4-Phospho-L-aspartate in the cytosol. ATP:L-aspartate 4-phosphotransferase (EC 2.7.2.4), encoded by peg.4504.
- NADPH + 4-Phospho-L-aspartate -> NADP + Phosphate + L-Aspartate4-semialdehyde in the cytosol. L-Aspartate-4-semialdehyde:NADP+ oxidoreductase (phosphorylating) (EC 1.2.1.11), encoded by peg.1752.

Genes: peg.4195, peg.4196, peg.4504, peg.1752